# Lysosome - Caulobacter sp. FWC26
KEGG pathway cauf04142
Organism: Caulobacter sp. FWC26 (Prokaryotes > Bacteria > Alphaproteobacteria > Caulobacter)
Genes are placed on KEGG's reference pathway by orthology. The organism may not use every step.
Only part of this genome's gene assignments is listed here.
Class: Cellular Processes > Transport and catabolism

Lysosomes are membrane-delimited organelles in animal cells serving as the cell's main digestive compartment to which all sorts of macromolecules are delivered for degradation. They contain more than 40 hydrolases in an acidic environment (pH of about 5). After synthesis in the ER, lysosomal enzymes are decorated with mannose-6-phosphate residues, which are recognized by mannose-6-phosphate receptors in the trans-Golgi network. They are packaged into clathrin-coated vesicles and are transported to late endosomes. Substances for digestion are acquired by the lysosomes via a series of processes including endocytosis, phagocytosis, and autophagy.

Genes
* CSW63_17820: beta-glucuronidase [K01195; EC 3.2.1.31]
* CSW63_12165: glycosyl hydrolase [K01201; EC 3.2.1.45]
* CSW63_16815: N(4)-(beta-N-acetylglucosaminyl)-L-asparaginase [K01444; EC 3.5.1.26]
* CSW63_03525: beta-hexosaminidase [K12373; EC 3.2.1.52]
* CSW63_09170: formylglycine-generating enzyme family protein [K13444; EC 1.8.3.7]
* CSW63_13625: acid phosphatase [K14379; EC 3.1.3.2]
